2702.96 (emmamglass/bacterialvaginosis_interactions): Riboflavin metabolism
Organism: Gardnerella vaginalis
5 reactions and 3 genes.
The model file names no subsystems; reactions are grouped by the subsystem or pathway that their identifiers have in BiGG, VMH, KEGG or MetaCyc, so a group may be only a fragment of its pathway.
Gene identifiers with a prefix, such as erm:EYR00_04730, appear to be sequence matches in KEGG and can belong to other species.

- 5-Amino-6--5-phosphoribitylaminouracil + H2O => 4--1-D-Ribitylamino-5-aminouracil + Phosphate in the cytosol. 5-amino-6-(5-phosphoribitylamino)uracil phosphatase (EC 3.1.3.-, 3.1.3.104), encoded by erm:EYR00_04730.
- FAD + H2O => FMN + AMP + 2 H+ in the cytosol. FAD nucleotidohydrolase (EC 3.6.1.18, 3.6.1.9), no gene assigned.
- FMN + H2O => Riboflavin + Phosphate + H+ in the cytosol. Fmn Hydrolase (EC 3.1.3.-, 3.1.3.102, 3.1.3.2), encoded by erm:EYR00_04730.
- ATP + Riboflavin <=> ADP + FMN in the cytosol. ATP:riboflavin 5'-phosphotransferase (EC 2.7.1.26), encoded by sbr:SY1_23010 or blo:BL1619.
- ATP + FMN => FAD + PPi in the cytosol. ATP:FMN adenylyltransferase (EC 2.7.7.2), encoded by sbr:SY1_23010 or blo:BL1619.